One subsystem of agita_genomic (mishakula-group/Dechloromonas_agitata_GSM), a genome-scale metabolic model of an organism or community that the file does not name: 4 reactions and 4 genes.
The model file names no subsystems; reactions are grouped by the subsystem or pathway that their identifiers have in BiGG, VMH, KEGG or MetaCyc, so a group may be only a fragment of its pathway.

1. (S)-3-Hydroxybutanoyl-CoA 3-epimerase, EC 5.1.2.3
   0.01 agitata_rxn02345_c0 upper bound <=> 0.01 agitata_rxn02345_c0 lower bound  (fraction_reaction)
   Genes: agitata_NZ_KI912532_1_2270378_2272243
   KEGG R03276; MetaNetX MNXR108069

2. Hexanoyl-CoA:(acceptor) 2,3-oxidoreductase, EC 1.3.8.8
   Hexanoyl-CoA0 [agitata_c] + FAD0 [agitata_c] + H+0 [agitata_c] + 0.01 agitata_rxn03251_agitata_c0_agitata_c upper bound [fraction_reaction] <=> FADH20 [agitata_c] + (2E)-Hexenoyl-CoA0 [agitata_c] + 0.01 agitata_rxn03251_agitata_c0_agitata_c lower bound [fraction_reaction]
   Genes: agitata_NZ_KI912532_1_2281221_2282990 or agitata_NZ_KI912532_1_3351506_3349803 or agitata_NZ_KI912532_1_613753_612047
   KEGG R04751; MetaNetX MNXR109093

3. Decanoyl-CoA:(acceptor) 2,3-oxidoreductase, EC 1.3.8.8
   Decanoyl-CoA0 [agitata_c] + FAD0 [agitata_c] + H+0 [agitata_c] + 0.01 agitata_ACOAD4f_agitata_c upper bound [fraction_reaction] <=> (2E)-Decenoyl-CoA0 [agitata_c] + FADH20 [agitata_c] + 0.01 agitata_ACOAD4f_agitata_c lower bound [fraction_reaction]
   Genes: agitata_NZ_KI912532_1_2281221_2282990 or agitata_NZ_KI912532_1_3351506_3349803 or agitata_NZ_KI912532_1_613753_612047
   KEGG R04754; MetaNetX MNXR109095

4. cis,cis-3,6-Dodecadienoyl-CoA delta3-cis-delta2-trans-isomerase, EC 5.3.3.8
   cis,cis-3,6-Dodecadienoyl-CoA0 [agitata_c] + 0.01 agitata_rxn03254_agitata_c0_agitata_c upper bound [fraction_reaction] <=> trans,cis-Lauro-2,6-dienoyl-CoA0 [agitata_c] + 0.01 agitata_rxn03254_agitata_c0_agitata_c lower bound [fraction_reaction]
   Genes: agitata_NZ_KI912532_1_2270378_2272243
   KEGG R04756; MetaNetX MNXR109096

Subsystem: Fatty Acid Degradation